One subsystem of AGORA2 Delftia acidovorans SPH 1, a genome-scale metabolic model of Delftia acidovorans SPH 1, version 2.01: 18 reactions and 22 genes.

1. L-aspartate oxidase, EC 1.4.3.16
   L-aspartate + H2O + O2 → Hydrogen peroxide + Ammonium + Oxaloacetate  (cytosol)
   Genes: g.1274.peg.1825

2. L-aspartate oxidase, EC 1.4.3.16
   L-aspartate + O2 → Hydrogen peroxide + H+ + Iminoaspartate  (cytosol)
   Genes: 398578.5.2172.peg

3. quinolinate synthase, EC 4.1.99.-
   Dihydroxyacetone phosphate + Iminoaspartate → 2 H2O + phosphate + quinolinate(2-)  (cytosol)
   Genes: 398578.5.2173.peg

4. Nicotinate-Nucleotide Diphosphorylase (Carboxylating), EC 2.4.2.19
   2 H+ + 5-Phospho-alpha-D-ribose 1-diphosphate + quinolinate(2-) → CO2 + Nicotinate D-ribonucleotide + Diphosphate  (cytosol)
   Genes: 398578.5.1581.peg

5. Nicotinate-Nucleotide Adenylyltransferase, EC 2.7.7.1, 2.7.7.18
   ATP + H+ + Nicotinate D-ribonucleotide → Deamino-NAD+ + Diphosphate  (cytosol)

6. NAD synthase (nh3), EC 6.3.1.5, 6.3.5.1
   ATP + Deamino-NAD+ + Ammonium → AMP + H+ + NAD+ + Diphosphate  (cytosol)
   Genes: 398578.5.4911.peg or 398578.5.5665.peg

7. NAD Synthase (Glutamine-Hydrolysing), EC 6.3.5.1
   ATP + Deamino-NAD+ + L-glutamine + H2O → AMP + L-glutamate + H+ + NAD+ + Diphosphate  (cytosol)
   Genes: g.1274.peg.5799 or g.1274.peg.4058

8. Nicotinate-nucleotide dimethylbenzimidazole phosphoribosyltransferase, EC 2.4.2.21
   5,6-Dimethylbenzimidazole + Nicotinate D-ribonucleotide → N1-(5-Phospho-alpha-D-ribosyl)-5,6-dimethylbenzimidazole + H+ + Nicotinate  (cytosol)
   Genes: g.1274.peg.2921

9. NAPRTase, EC 2.4.2.11
   H+ + Nicotinate + 5-Phospho-alpha-D-ribose 1-diphosphate → Nicotinate D-ribonucleotide + Diphosphate  (cytosol)
   Genes: g.1274.peg.5131 or g.1274.peg.4359

10. Nicotinate D-Ribonucleotide Phosphohydrolase, EC 3.1.3.-, 3.1.3.5
   H2O + Nicotinate D-ribonucleotide → Nicotinate D-ribonucleoside + phosphate  (cytosol)
   Genes: g.1274.peg.5963 or g.1274.peg.5076

11. Nicotinamide-D-Ribonucleotide Amidohydrolase, EC 3.5.1.42
   H2O + NMN ⇌ Ammonium + Nicotinate D-ribonucleotide  (cytosol)
   Genes: g.1274.peg.2931

12. L-aspartate oxidase, EC 1.4.3.16
   L-aspartate + FMN → Reduced FMN + H+ + Iminoaspartate  (cytosol)
   Genes: 398578.3.peg.2142

13. NAD Kinase, EC 2.7.1.23
   ATP + NAD+ → ADP + H+ + NADP+  (cytosol)
   Genes: g.1274.peg.4239

14. NAD kinase (dTTP), EC 2.7.1.23
   dTTP + NAD+ → dTDP + H+ + NADP+  (cytosol)
   Genes: g.1274.peg.4239

15. nicotinamide-nucleotide adenylyltransferase, EC 2.7.7.1, 2.7.7.18
   ATP + H+ + NMN → NAD+ + Diphosphate  (cytosol)
   Genes: g.1274.peg.5628

16. NMN phosphatase, EC 3.1.3.2
   ADP + H+ + NMN → ATP + N-Ribosylnicotinamide  (cytosol)
   Genes: g.1274.peg.4210

17. nicotinamidase, EC 3.5.1.19
   H2O + Nicotinamide → Nicotinate + Ammonium  (cytosol)
   Genes: g.1274.peg.5214

18. NAD(P) transhydrogenase (B-specific), EC 1.6.1.1
   NAD+ + NADPH ⇌ NADH + NADP+  (cytosol)
   Genes: (g.1274.peg.2303 or g.1274.peg.2396) or g.1274.peg.2454

Subsystem: NAD metabolism